L-alanine biosynthesis I in Bacteroides caecimuris
Subsystem of I48 (AGStecher/OMM12-Resource), a genome-scale metabolic model of Bacteroides caecimuris. It holds 3 reactions and 1 gene.

1. L-Leucine:2-oxoglutarate aminotransferase (rxn00806_c0), EC 2.6.1.42
   2-Oxoglutarate + L-Leucine ⇌ L-Glutamate + 4MOP  (cytosol)
   Genes: QQR18763_1

2. L-Valine:2-oxoglutarate aminotransferase (rxn00903_c0), EC 2.6.1.42
   2-Oxoglutarate + L-Valine ⇌ L-Glutamate + 3-Methyl-2-oxobutanoate  (cytosol)
   Genes: QQR18763_1

3. L-Isoleucine:2-oxoglutarate aminotransferase (rxn01575_c0), EC 2.6.1.42
   2-Oxoglutarate + L-Isoleucine ⇌ L-Glutamate + 3MOP  (cytosol)
   Genes: QQR18763_1